One subsystem of Gut microbiome atlas model msp_0584, a genome-scale metabolic model of Eggerthella sp. CAG:298 (metagenomic species pangenome msp_0584): 21 reactions.
The model file names no subsystems; reactions are grouped by the subsystem or pathway that their identifiers have in BiGG, VMH, KEGG or MetaCyc, so a group may be only a fragment of its pathway.

1. L-Arginine iminohydrolase, EC 3.5.3.6
   H2O + L-Arginine -> NH3 + Citrulline  (cytosol)

2. L-Arginine carboxy-lyase, EC 4.1.1.19
   L-Arginine + H+ -> CO2 + Agmatine  (cytosol)

3. Agmatine iminohydrolase, EC 3.5.3.12
   H2O + Agmatine -> NH3 + N-Carbamoylputrescine  (cytosol)

4. N-Carbamoylputrescine amidohydrolase, EC 3.5.1.53
   H2O + 2 H+ + N-Carbamoylputrescine -> CO2 + NH3 + Putrescine  (cytosol)

5. 4-Aminobutyraldehyde:NAD+ oxidoreductase, EC 1.2.1.3
   H2O + NADP + 4-Aminobutanal -> NADPH + 2 H+ + GABA  (cytosol)

6. N2-Acetyl-L-ornithine:2-oxoglutarate aminotransferase, EC 2.6.1.11
   2-Oxoglutarate + N-Acetylornithine <-> L-Glutamate + 2-Acetamido-5-oxopentanoate  (cytosol)

7. ATP:L-glutamate 5-phosphotransferase, EC 2.7.2.11
   ATP + L-Glutamate + H+ <-> ADP + L-Glutamyl 5-phosphate  (cytosol)

8. L-Glutamate-5-semialdehyde:NADP+ 5-oxidoreductase (phosphorylationg), EC 1.2.1.41
   NADP + Phosphate + L-Glutamate5-semialdehyde <-> NADPH + L-Glutamyl 5-phosphate  (cytosol)

9. Acetyl-CoA:L-glutamate N-acetyltransferase, EC 2.3.1.1
   Acetyl-CoA + L-Glutamate -> CoA + H+ + N-Acetyl-L-glutamate  (cytosol)

10. N2-Acetyl-L-ornithine:L-glutamate N-acetyltransferase, EC 2.3.1.35
   L-Glutamate + N-Acetylornithine <-> Ornithine + N-Acetyl-L-glutamate  (cytosol)

11. L-Ornithine ammonia-lyase(cyclizing), EC 4.3.1.12
   Ornithine -> NH3 + H+ + L-Proline  (cytosol)

12. L-Proline:NAD+ 5-oxidoreductase, EC 1.5.1.2
   NAD + L-Proline <-> NADH + H+ + 1-Pyrroline-5-carboxylate  (cytosol)

13. L-Proline:NADP+ 5-oxidoreductase, EC 1.5.1.2
   NADP + L-Proline <-> NADPH + H+ + 1-Pyrroline-5-carboxylate  (cytosol)

14. Carbamoyl-phosphate:L-ornithine carbamoyltransferase, EC 2.1.3.3
   Ornithine + Carbamoylphosphate -> Phosphate + 2 H+ + Citrulline  (cytosol)

15. ATP:N-acetyl-L-glutamate 5-phosphotransferase, EC 2.7.2.8
   ATP + H+ + N-Acetyl-L-glutamate <-> ADP + n-acetylglutamyl-phosphate  (cytosol)

16. N-Acetyl-L-glutamate-5-semialdehyde:NADP+ 5-oxidoreductase, EC 1.2.1.38
   NADP + Phosphate + 2-Acetamido-5-oxopentanoate <-> NADPH + n-acetylglutamyl-phosphate  (cytosol)

17. 4-aminobutanal:NAD+ 1-oxidoreductase, EC 1.2.1.19, 1.2.1.3
   H2O + NAD + 4-Aminobutanal -> NADH + 2 H+ + GABA  (cytosol)

18. trans-4-Hydroxy-L-proline:NAD+ 5-oxidoreductase, EC 1.5.1.2, 1.5.1.12
   NAD + trans-4-Hydroxy-L-proline <-> NADH + H+ + 3-Hydroxy-L-1-pyrroline-5-carboxylate  (cytosol)

19. trans-4-Hydroxy-L-proline:NADP+ 5-oxidoreductase, EC 1.5.1.2, 1.5.1.12
   NADP + trans-4-Hydroxy-L-proline <-> NADPH + H+ + 3-Hydroxy-L-1-pyrroline-5-carboxylate  (cytosol)

20. N-Acetylputrescine:oxygen, EC 1.4.3.4
   H2O + O2 + N-Acetylputrescine -> NH3 + H2O2 + N4-Acetylaminobutanal  (cytosol)

21. N4-Acetylaminobutanal:NAD+ oxidoreductase, EC 1.2.1.3
   H2O + NAD + N4-Acetylaminobutanal -> NADH + 2 H+ + 4-Acetamidobutanoate  (cytosol)

Subsystem: Arginine and proline metabolism